A KEGG organism pathway
Organism: Parascardovia denticolens (Prokaryotes > Bacteria > Actinomycetota > Parascardovia)
The steps and any description are KEGG's general ones. This genome's genes are matched to them by orthology.

## Reaction sequence 1
1. beta-D-Glucose 6-phosphate <=> D-Glucono-1,5-lactone 6-phosphate. beta-D-Glucose 6-phosphate + NADP+ <=> D-Glucono-1,5-lactone 6-phosphate + NADPH + H+ (R02736, EC 1.1.1.363, 1.1.1.49). Catalysed by glucose-6-phosphate 1-dehydrogenase: PSDT_0062. Alternatively: beta-D-Glucose 6-phosphate + NAD+ <=> D-Glucono-1,5-lactone 6-phosphate + NADH + H+ (R10907, EC 1.1.1.363). Catalysed by glucose-6-phosphate 1-dehydrogenase: PSDT_0062.
2. D-Glucono-1,5-lactone 6-phosphate <=> 6-Phospho-D-gluconate. D-Glucono-1,5-lactone 6-phosphate + H2O <=> 6-Phospho-D-gluconate (R02035, EC 3.1.1.31). Catalysed by 6-phosphogluconolactonase: PSDT_0059.
3. 6-Phospho-D-gluconate <=> D-Ribulose 5-phosphate. 6-Phospho-D-gluconate + NADP+ <=> D-Ribulose 5-phosphate + CO2 + NADPH + H+ (R01528, EC 1.1.1.44). Catalysed by 6-phosphogluconate dehydrogenase: PSDT_0054. Alternatively: 6-Phospho-D-gluconate + NAD+ <=> D-Ribulose 5-phosphate + CO2 + NADH + H+ (R10221, EC 1.1.1.343). Catalysed by 6-phosphogluconate dehydrogenase: PSDT_0054.
4. D-Ribulose 5-phosphate <=> D-Xylulose 5-phosphate (R01529, EC 5.1.3.1). Catalysed by ribulose-phosphate 3-epimerase: PSDT_0784.
5. From the product of step 3: D-Ribulose 5-phosphate <=> D-Ribose 5-phosphate. D-Ribose 5-phosphate <=> D-Ribulose 5-phosphate (R01056, EC 5.3.1.6). Catalysed by ribose 5-phosphate isomerase A: PSDT_1171.
6. D-Ribose 5-phosphate + D-Xylulose 5-phosphate <=> Sedoheptulose 7-phosphate + D-Glyceraldehyde 3-phosphate. Sedoheptulose 7-phosphate + D-Glyceraldehyde 3-phosphate <=> D-Ribose 5-phosphate + D-Xylulose 5-phosphate (R01641, EC 2.2.1.1). Catalysed by transketolase: PSDT_0817.
7. Sedoheptulose 7-phosphate + D-Glyceraldehyde 3-phosphate <=> D-Erythrose 4-phosphate + D-Fructose 6-phosphate (R08575, EC 2.2.1.2). Catalysed by transaldolase: PSDT_0818.
8. D-Erythrose 4-phosphate + D-Xylulose 5-phosphate <=> D-Fructose 6-phosphate + D-Glyceraldehyde 3-phosphate. D-Fructose 6-phosphate + D-Glyceraldehyde 3-phosphate <=> D-Erythrose 4-phosphate + D-Xylulose 5-phosphate (R01067, EC 2.2.1.1). Catalysed by transketolase: PSDT_0817.
9. D-Fructose 6-phosphate <=> alpha-D-Glucose 6-phosphate. alpha-D-Glucose 6-phosphate <=> D-Fructose 6-phosphate (R13199, EC 5.3.1.9). Catalysed by glucose-6-phosphate isomerase: PSDT_0222.
10. alpha-D-Glucose 6-phosphate <=> beta-D-Glucose 6-phosphate (R02739, EC 5.3.1.9). Catalysed by glucose-6-phosphate isomerase: PSDT_0222.

## Reaction sequence 2
1. Acetyl-CoA <=> Acetyl phosphate. Acetyl-CoA + Orthophosphate <=> CoA + Acetyl phosphate (R00230, EC 2.3.1.8). Catalysed by phosphate acetyltransferase: PSDT_0918.
2. Acetyl phosphate <=> Acetate. ATP + Acetate <=> ADP + Acetyl phosphate (R00315, EC 2.7.2.1). Catalysed by acetate kinase: PSDT_0919.

## Reaction sequence 3 (genes listed for only part of it)
1. CO2 + D-Ribulose 1,5-bisphosphate <=> 3-Phospho-D-glycerate. Reaction R00024. No gene is listed for this step.
2. 3-Phospho-D-glycerate <=> 3-Phospho-D-glyceroyl phosphate. ATP + 3-Phospho-D-glycerate <=> ADP + 3-Phospho-D-glyceroyl phosphate (R01512, EC 2.7.2.3). Catalysed by phosphoglycerate kinase: PSDT_0821.
3. 3-Phospho-D-glyceroyl phosphate <=> D-Glyceraldehyde 3-phosphate. D-Glyceraldehyde 3-phosphate + Orthophosphate + NAD+ <=> 3-Phospho-D-glyceroyl phosphate + NADH + H+ (R01061, EC 1.2.1.12). Catalysed by glyceraldehyde 3-phosphate dehydrogenase (phosphorylating): PSDT_0651.
4. D-Glyceraldehyde 3-phosphate <=> Glycerone phosphate (R01015, EC 5.3.1.1). Catalysed by triosephosphate isomerase (TIM): PSDT_0820.
5. D-Glyceraldehyde 3-phosphate + Glycerone phosphate <=> D-Fructose 1,6-bisphosphate. D-Fructose 1,6-bisphosphate <=> Glycerone phosphate + D-Glyceraldehyde 3-phosphate (R01068, EC 4.1.2.13). Catalysed by fructose-bisphosphate aldolase, class II: PSDT_0080.
6. D-Fructose 1,6-bisphosphate <=> D-Fructose 6-phosphate. Reaction R00762. No gene is listed for this step.
7. D-Fructose 6-phosphate + D-Glyceraldehyde 3-phosphate <=> D-Erythrose 4-phosphate + D-Xylulose 5-phosphate. Reaction R01067 (PSDT_0817), as in step 8 of reaction sequence 1.
8. D-Erythrose 4-phosphate + Glycerone phosphate <=> Sedoheptulose 1,7-bisphosphate. Sedoheptulose 1,7-bisphosphate <=> Glycerone phosphate + D-Erythrose 4-phosphate (R01829, EC 4.1.2.13). Catalysed by fructose-bisphosphate aldolase, class II: PSDT_0080.
9. From the product of step 7: D-Erythrose 4-phosphate + D-Fructose 6-phosphate <=> Sedoheptulose 7-phosphate + D-Glyceraldehyde 3-phosphate. Reaction R08575 (PSDT_0818), as in step 7 of reaction sequence 1.
10. From the product of step 8: Sedoheptulose 1,7-bisphosphate <=> Sedoheptulose 7-phosphate. Reaction R01845. No gene is listed for this step.
11. Sedoheptulose 7-phosphate + D-Glyceraldehyde 3-phosphate <=> D-Ribose 5-phosphate + D-Xylulose 5-phosphate. Reaction R01641 (PSDT_0817), as in step 6 of reaction sequence 1.
12. D-Ribose 5-phosphate <=> D-Ribulose 5-phosphate. Reaction R01056 (PSDT_1171), as in step 5 of reaction sequence 1.
13. From the product of step 11: D-Xylulose 5-phosphate <=> D-Ribulose 5-phosphate. Reaction R01529 (PSDT_0784), as in step 4 of reaction sequence 1.
14. D-Ribulose 5-phosphate <=> D-Ribulose 1,5-bisphosphate. Reaction R01523. No gene is listed for this step.

## Reaction sequence 4 (genes listed for only part of it)
1. D-Gluconic acid <=> 2-Dehydro-3-deoxy-D-gluconate. Reaction R01538. No gene is listed for this step.
2. 2-Dehydro-3-deoxy-D-gluconate <=> 2-Dehydro-3-deoxy-6-phospho-D-gluconate. ATP + 2-Dehydro-3-deoxy-D-gluconate <=> ADP + 2-Dehydro-3-deoxy-6-phospho-D-gluconate (R01541, EC 2.7.1.45). Catalysed by 2-dehydro-3-deoxygluconokinase: PSDT_1012.
3. 2-Dehydro-3-deoxy-6-phospho-D-gluconate <=> D-Glyceraldehyde 3-phosphate + Pyruvate (R05605, EC 4.1.2.14). Catalysed by 2-dehydro-3-deoxyphosphogluconate aldolase / (4S)-4-hydroxy-2-oxoglutarate aldolase: PSDT_1011.
4. D-Glyceraldehyde 3-phosphate <=> 3-Phospho-D-glyceroyl phosphate. Reaction R01061 (PSDT_0651), as in step 3 of reaction sequence 3.
5. 3-Phospho-D-glyceroyl phosphate <=> 3-Phospho-D-glycerate. Reaction R01512 (PSDT_0821), as in step 2 of reaction sequence 3.

## Further reactions
- Acetyl-CoA <=> Malonyl-CoA. ATP + Acetyl-CoA + HCO3- <=> ADP + Orthophosphate + Malonyl-CoA (R00742, EC 6.4.1.2). Catalysed by acetyl-CoA/propionyl-CoA/long-chain acyl-CoA carboxylase, biotin carboxylase, biotin carboxyl carrier protein: PSDT_1230.
- Propanoyl-CoA <=> (S)-Methylmalonyl-CoA. ATP + Propanoyl-CoA + HCO3- <=> ADP + Orthophosphate + (S)-Methylmalonyl-CoA (R01859, EC 6.4.1.3). Catalysed by propionyl-CoA carboxylase beta subunit: PSDT_1229; acetyl-CoA/propionyl-CoA/long-chain acyl-CoA carboxylase, biotin carboxylase, biotin carboxyl carrier protein: PSDT_1230.
- Succinate <=> Fumarate. Quinone + Succinate <=> Hydroquinone + Fumarate (R02164, EC 1.3.5.1). Catalysed by succinate dehydrogenase flavoprotein subunit: PSDT_0591; succinate dehydrogenase iron-sulfur subunit: PSDT_0590.
- Acetoacetyl-CoA <=> Acetyl-CoA. 2 Acetyl-CoA <=> CoA + Acetoacetyl-CoA (R00238, EC 2.3.1.9). Catalysed by acetyl-CoA C-acetyltransferase: PSDT_1157.
- Acetaldehyde <=> Acetyl-CoA. Acetaldehyde + CoA + NAD+ <=> Acetyl-CoA + NADH + H+ (R00228, EC 1.2.1.10). Catalysed by acetaldehyde dehydrogenase / alcohol dehydrogenase: PSDT_1346.
- Phosphoenolpyruvate <=> Oxaloacetate. Orthophosphate + Oxaloacetate <=> H2O + Phosphoenolpyruvate + CO2 (R00345, EC 4.1.1.31). Catalysed by phosphoenolpyruvate carboxylase: PSDT_1448.
- 2-Oxoglutarate <=> L-Glutamate. L-Glutamate + NADP+ + H2O <=> 2-Oxoglutarate + Ammonia + NADPH + H+ (R00248, EC 1.4.1.4). Catalysed by glutamate dehydrogenase (NADP+): PSDT_1154.
- D-Glycerate <=> 2-Phospho-D-glycerate. D-Glycerate + ATP <=> 2-Phospho-D-glycerate + ADP (R08572, EC 2.7.1.165). Catalysed by glycerate 2-kinase: PSDT_1440.
- 2-Phospho-D-glycerate <=> Phosphoenolpyruvate. 2-Phospho-D-glycerate <=> Phosphoenolpyruvate + H2O (R00658, EC 4.2.1.11). Catalysed by enolase 1/2/3: PSDT_0963.
- Formate + Tetrahydrofolate <=> 10-Formyltetrahydrofolate. Tetrahydrofolate + Formate + ATP <=> ADP + Orthophosphate + 10-Formyltetrahydrofolate (R00943, EC 6.3.4.3). Catalysed by formate--tetrahydrofolate ligase: PSDT_0129.
- 10-Formyltetrahydrofolate <=> 5,10-Methenyltetrahydrofolate. 5,10-Methenyltetrahydrofolate + H2O <=> 10-Formyltetrahydrofolate + H+ (R01655, EC 3.5.4.9). Catalysed by methylenetetrahydrofolate dehydrogenase (NADP+) / methenyltetrahydrofolate cyclohydrolase: PSDT_0932.
- 5,10-Methenyltetrahydrofolate <=> 5,10-Methylenetetrahydrofolate. 5,10-Methylenetetrahydrofolate + NADP+ <=> 5,10-Methenyltetrahydrofolate + NADPH (R01220, EC 1.5.1.5). Catalysed by methylenetetrahydrofolate dehydrogenase (NADP+) / methenyltetrahydrofolate cyclohydrolase: PSDT_0932.
- L-Ribulose 5-phosphate <=> D-Xylulose 5-phosphate (R05850, EC 5.1.3.4). Catalysed by L-ribulose-5-phosphate 4-epimerase: PSDT_0306.
- Nitrite <=> Nitric oxide. Nitric oxide + H2O + Ferricytochrome c <=> Nitrite + Ferrocytochrome c + H+ (R00783, EC 1.7.2.1). Catalysed by nitrite reductase (NO-forming): PSDT_0983.
- Nitrite <=> Nitric oxide. Nitric oxide + H2O + Oxidized azurin <=> Nitrite + Reduced azurin + H+ (R00785, EC 1.7.2.1). Catalysed by nitrite reductase (NO-forming): PSDT_0983.
- Ethylene glycol <=> Glycolaldehyde. Ethylene glycol + NAD+ <=> Glycolaldehyde + NADH + H+ (R01781, EC 1.1.1.77). Catalysed by lactaldehyde reductase: PSDT_0461.
- Pyruvate <=> Phosphoenolpyruvate. ATP + Pyruvate <=> ADP + Phosphoenolpyruvate (R00200, EC 2.7.1.40). Catalysed by pyruvate kinase: PSDT_0927.
- Pyruvate <=> Acetyl-CoA. Pyruvate + CoA + NAD+ <=> Acetyl-CoA + CO2 + NADH + H+ (R00209, EC 1.2.1.104). Catalysed by dihydrolipoyl dehydrogenase: PSDT_0974.
- Pyruvate <=> Acetyl-CoA. Acetyl-CoA + Formate <=> CoA + Pyruvate (R00212, EC 2.3.1.54). Catalysed by formate C-acetyltransferase: PSDT_0761.
- 2-Oxoglutarate <=> Succinyl-CoA. 2-Oxoglutarate + CoA + NAD+ <=> Succinyl-CoA + CO2 + NADH + H+ (R08549, EC 1.2.1.105). Catalysed by dihydrolipoyl dehydrogenase: PSDT_0974.
- L-Glutamate <=> L-Glutamyl-tRNA(Glu). tRNA(Glu) + L-Glutamate + ATP <=> L-Glutamyl-tRNA(Glu) + Diphosphate + AMP (R05578, EC 6.1.1.17). Catalysed by glutamyl-tRNA synthetase: PSDT_0254.
- D-Fructose 6-phosphate <=> D-Erythrose 4-phosphate. D-Fructose 6-phosphate + Orthophosphate <=> Acetyl phosphate + D-Erythrose 4-phosphate + H2O (R00761, EC 4.1.2.22). Catalysed by xylulose-5-phosphate/fructose-6-phosphate phosphoketolase: PSDT_0917.
- D-Ribose 5-phosphate <=> 5-Phospho-alpha-D-ribose 1-diphosphate. ATP + D-Ribose 5-phosphate <=> AMP + 5-Phospho-alpha-D-ribose 1-diphosphate (R01049, EC 2.7.6.1). Catalysed by ribose-phosphate pyrophosphokinase: PSDT_0526.
- L-Serine <=> O-Acetyl-L-serine. L-Serine + Acetyl-CoA <=> O-Acetyl-L-serine + CoA (R00586, EC 2.3.1.30). Catalysed by serine O-acetyltransferase: PSDT_1513.
- Hydrogen sulfide + O-Acetyl-L-serine <=> Acetate + L-Cysteine. O-Acetyl-L-serine + Hydrogen sulfide <=> L-Cysteine + Acetate (R00897, EC 2.5.1.47). Catalysed by cysteine synthase: PSDT_1514.
- 2-Phospho-D-glycerate <=> 3-Phospho-D-glycerate (R01518, EC 5.4.2.11). Catalysed by 2,3-bisphosphoglycerate-dependent phosphoglycerate mutase: PSDT_1143.
- alpha-D-Glucose 6-phosphate <=> beta-D-Fructose 6-phosphate (R02740, EC 5.3.1.9). Catalysed by glucose-6-phosphate isomerase: PSDT_0222.
- Ammonia <=> L-Glutamine. ATP + L-Glutamate + Ammonia <=> ADP + Orthophosphate + L-Glutamine (R00253, EC 6.3.1.2). Catalysed by glutamine synthetase: PSDT_0494, PSDT_0977.
- D-Glucose 1-phosphate <=> UDP-glucose. UTP + D-Glucose 1-phosphate <=> Diphosphate + UDP-glucose (R00289, EC 2.7.7.9). Catalysed by UTP--glucose-1-phosphate uridylyltransferase: PSDT_0796.
- Ethanol <=> Acetaldehyde. Ethanol + NAD+ <=> Acetaldehyde + NADH + H+ (R00754, EC 1.1.1.1). Catalysed by acetaldehyde dehydrogenase / alcohol dehydrogenase: PSDT_1346.
- D-Fructose 1-phosphate <=> Glycerone phosphate. D-Fructose 1-phosphate <=> Glycerone phosphate + D-Glyceraldehyde (R02568, EC 4.1.2.13). Catalysed by fructose-bisphosphate aldolase, class II: PSDT_0080.
- alpha-D-Glucose <=> beta-D-Glucose (R01602, EC 5.1.3.3). Catalysed by aldose 1-epimerase: PSDT_0649.
- beta-D-Glucose <=> beta-D-Glucose 6-phosphate. ATP + beta-D-Glucose <=> ADP + beta-D-Glucose 6-phosphate (R01600, EC 2.7.1.2). Catalysed by glucokinase: PSDT_0729.
- beta-D-Glucose <=> beta-D-Glucose 6-phosphate. Polyphosphate + beta-D-Glucose <=> Polyphosphate + beta-D-Glucose 6-phosphate (R02187, EC 2.7.1.63). Catalysed by polyphosphate glucokinase: PSDT_0990.
- alpha-D-Glucose <=> alpha-D-Glucose 6-phosphate. ATP + alpha-D-Glucose <=> ADP + alpha-D-Glucose 6-phosphate (R01786, EC 2.7.1.2). Catalysed by glucokinase: PSDT_0729.
- alpha-D-Glucose <=> alpha-D-Glucose 6-phosphate. Polyphosphate + alpha-D-Glucose <=> Polyphosphate + alpha-D-Glucose 6-phosphate (R02189, EC 2.7.1.63). Catalysed by polyphosphate glucokinase: PSDT_0990.
- D-Glucose 1-phosphate <=> alpha-D-Glucose 6-phosphate (R00959, EC 5.4.2.2). Catalysed by phosphoglucomutase: PSDT_1019.
- Butanal <=> Butanoyl-CoA. Butanal + CoA + NAD+ <=> Butanoyl-CoA + NADH + H+ (R01172, EC 1.2.1.10). Catalysed by acetaldehyde dehydrogenase / alcohol dehydrogenase: PSDT_1346.
- (S)-Lactate <=> Pyruvate. (S)-Lactate + NAD+ <=> Pyruvate + NADH + H+ (R00703, EC 1.1.1.27). Catalysed by L-lactate dehydrogenase: PSDT_0502.
- (S)-Lactate <=> (S)-Malate. (S)-Malate <=> (S)-Lactate + CO2 (R11074, EC 4.1.1.101). Catalysed by malolactic enzyme: PSDT_0694.
- 2-Carboxy-2,5-dihydro-5-oxofuran-2-acetate <=> 2-Oxo-2,3-dihydrofuran-5-acetate. 2-Carboxy-2,5-dihydro-5-oxofuran-2-acetate <=> 2-Oxo-2,3-dihydrofuran-5-acetate + CO2 (R03470, EC 4.1.1.44). Catalysed by 4-carboxymuconolactone decarboxylase: PSDT_0895.
- trans-3-Chloro-2-propene-1-ol <=> trans-3-Chloroallyl aldehyde. trans-3-Chloro-2-propene-1-ol + NAD+ <=> trans-3-Chloroallyl aldehyde + NADH + H+ (R05233, EC 1.1.1.1). Catalysed by acetaldehyde dehydrogenase / alcohol dehydrogenase: PSDT_1346.
- cis-3-Chloro-2-propene-1-ol <=> cis-3-Chloroallyl aldehyde. cis-3-Chloro-2-propene-1-ol + NAD+ <=> cis-3-Chloroallyl aldehyde + NADH + H+ (R05234, EC 1.1.1.1). Catalysed by acetaldehyde dehydrogenase / alcohol dehydrogenase: PSDT_1346.
- 1-Hydroxymethylnaphthalene <=> 1-Naphthaldehyde. 1-Hydroxymethylnaphthalene + NAD+ <=> 1-Naphthaldehyde + NADH + H+ (R06917, EC 1.1.1.1). Catalysed by acetaldehyde dehydrogenase / alcohol dehydrogenase: PSDT_1346.
- (2-Naphthyl)methanol <=> 2-Naphthaldehyde. (2-Naphthyl)methanol + NAD+ <=> 2-Naphthaldehyde + NADH + H+ (R06927, EC 1.1.1.1). Catalysed by acetaldehyde dehydrogenase / alcohol dehydrogenase: PSDT_1346.

Name of this pathway: Microbial metabolism in diverse environments - Parascardovia denticolens
KEGG pathway pdo01120
Class: Pathway map

## Modules complete in this genome
- Pentose phosphate pathway (Pentose phosphate cycle) (M00004)
- Pentose phosphate pathway, oxidative phase, glucose-6P => ribulose-5P (M00006)
- Pentose phosphate pathway, non-oxidative phase, fructose-6P => ribose-5P (M00007)
- Phosphate acetyltransferase-acetate kinase pathway, acetyl-CoA => acetate (M00579)
